Path2Models BMID000000142585: Pentose and glucuronate interconversions
Organism: Mycobacterium tuberculosis CTRI-2
4 reactions and 4 genes.
The model assigns no subsystems; reactions are grouped by the KEGG pathway of their KEGG reaction, so a group may be only a fragment of its pathway. Arrows are two-way because the pipeline did not curate directions.

1. D-Ribulose-5-phosphate 3-epimerase (MNXR4653_i), EC 5.1.3.1
   D-xylulose 5-phosphate(2-) <-> D-ribulose 5-phosphate(2-)  (intracellular)
   Genes: MTCTRI2_1445

2. ATP:D-xylulose 5-phosphotransferase (MNXR35620_i), EC 2.7.1.17
   H(+) + D-xylulose 5-phosphate(2-) + ADP <-> ATP + D-Xylulose  (intracellular)
   Genes: MTCTRI2_0745

3. UTP:alpha-D-glucose-1-phosphate uridylyltransferase (MNXR37123_i), EC 2.7.7.9
   H(+) + diphosphate(3-) + UDP-D-glucose(2-) <-> H(+) + UTP (3-) + alpha-D-glucose 1-phosphate(2-)  (intracellular)
   Genes: MTCTRI2_1017

4. UDP-glucose:NAD+ 6-oxidoreductase (MNXR24865_i), EC 1.1.1.22
   H2O + UDP-D-glucose(2-) + 2 NAD(+) <-> 3 H(+) + 2 NADH(2-) + UDP-alpha-D-glucuronate(3-)  (intracellular)
   Genes: MTCTRI2_0329